One subsystem of Gut microbiome atlas model msp_0562, a genome-scale metabolic model of Enorma massiliensis (metagenomic species pangenome msp_0562): 3 reactions.
The model file names no subsystems; reactions are grouped by the subsystem or pathway that their identifiers have in BiGG, VMH, KEGG or MetaCyc, so a group may be only a fragment of its pathway.

1. rxn07804, EC 1.-.-.-
   2 NADPH + 2 H+ + Trinitrotoluene => H2O + 2 NADP + 4-Hydroxylamino-2,6-dinitrotoluene  (cytosol)

2. rxn07807, EC 1.-.-.-
   2 NADH + 2 H+ + Trinitrotoluene => H2O + 2 NAD + 4-Hydroxylamino-2,6-dinitrotoluene  (cytosol)

3. rxn07832, EC 1.-.-.-
   2 NADH + 2 H+ + Trinitrotoluene <=> H2O + 2 NAD + 2-Hydroxylamino-4,6-dinitrotoluene  (cytosol)

Subsystem: Nitrotoluene degradation